beta-Alanine metabolism in Alkalihalophilus pseudofirmus OF4
Subsystem of KBase model GCF_000005825.2, a genome-scale metabolic model of Alkalihalophilus pseudofirmus OF4. It holds 5 reactions and 15 genes.
The model file names no subsystems; reactions are grouped by the subsystem or pathway that their identifiers have in BiGG, VMH, KEGG or MetaCyc, so a group may be only a fragment of its pathway.

reaction | equation | compartment | EC | gene rule | PMID
3-Oxopropanoate:NAD+ oxidoreductase (decarboxylating, CoA-acetylating) | NAD + CoA + 3-Oxopropanoate ⇌ NADH + CO2 + Acetyl-CoA | cytosol | 1.2.1.18, 1.2.1.27 | BPOF4_RS01190 | -
3-Hydroxypropionyl-CoA hydro-lyase | 3-Hydroxypropanoyl-CoA ⇌ H2O + Acrylyl-CoA | cytosol | 4.2.1.116, 4.2.1.17 | BPOF4_RS05670 and BPOF4_RS14665 and BPOF4_RS12270 and BPOF4_RS05695 and BPOF4_RS18465 | -
L-aspartate 1-carboxy-lyase (beta-alanine-forming) | L-Aspartate + H+ → CO2 + beta-Alanine | cytosol | 4.1.1.11, 4.1.1.15 | BPOF4_RS07670 | -
3-aminopropanal:NAD+ oxidoreductase | NADH + 2 H+ + beta-Alanine ⇌ H2O + NAD + 3-Aminopropanal | cytosol | 1.2.1.-, 1.2.1.19, 1.2.1.3 | BPOF4_RS20595 and BPOF4_RS02490 and BPOF4_RS08865 and BPOF4_RS04700 and BPOF4_RS07915 and BPOF4_RS02695 and BPOF4_RS08240 | -
(R)-Pantoate:beta-alanine ligase (AMP-forming) | ATP + beta-Alanine + Pantoate → PPi + AMP + 2 H+ + PAN | cytosol | 6.3.2.1 | BPOF4_RS07665 | -